One subsystem of EMBL GEMs Nocardia soli Y48, a genome-scale metabolic model of Nocardia soli Y48: 10 reactions and 10 genes.
The model file names no subsystems; reactions are grouped by the subsystem or pathway that their identifiers have in BiGG, VMH, KEGG or MetaCyc, so a group may be only a fragment of its pathway.

reaction | equation | compartment | EC | gene rule | PMID
Glucose 6-phosphate dehydrogenase | D-Glucose 6-phosphate + NADP+ <-> 6-phospho-D-glucono-1,5-lactone + H+ + NADPH | cytosol | 1.1.1.49 | WP_071928875.1 | -
6-phosphogluconolactonase | 6-phospho-D-glucono-1,5-lactone + H2O -> 6-Phospho-D-gluconate + H+ | cytosol | 3.1.1.31 | WP_084759849.1 | -
6-phosphogluconate dehydratase | 6-Phospho-D-gluconate -> 2-Dehydro-3-deoxy-D-gluconate 6-phosphate + H2O | cytosol | 4.2.1.12 | WP_071929677.1 | -
2-dehydro-3-deoxy-phosphogluconate aldolase | 2-Dehydro-3-deoxy-D-gluconate 6-phosphate -> Glyceraldehyde 3-phosphate + Pyruvate | cytosol | 4.1.2.55 | WP_071927415.1 | -
Transaldolase | Glyceraldehyde 3-phosphate + Sedoheptulose 7-phosphate <-> D-Erythrose 4-phosphate + D-Fructose 6-phosphate | cytosol | 2.2.1.2 | WP_071928874.1 | -
Transketolase | D-Erythrose 4-phosphate + D-Xylulose 5-phosphate <-> D-Fructose 6-phosphate + Glyceraldehyde 3-phosphate | cytosol | 2.2.1.1 | WP_071928873.1 | -
Transketolase | Alpha-D-Ribose 5-phosphate + D-Xylulose 5-phosphate <-> Glyceraldehyde 3-phosphate + Sedoheptulose 7-phosphate | cytosol | 2.2.1.1 | WP_071928873.1 | -
Phosphogluconate dehydrogenase | 6-Phospho-D-gluconate + NADP+ -> CO2 + NADPH + D-Ribulose 5-phosphate | cytosol | 1.1.1.44 | WP_071928671.1 or WP_071930867.1 | -
Ribulose 5-phosphate 3-epimerase | D-Ribulose 5-phosphate <-> D-Xylulose 5-phosphate | cytosol | 5.1.3.1 | WP_071931665.1 | -
Ribose-5-phosphate isomerase | Alpha-D-Ribose 5-phosphate <-> D-Ribulose 5-phosphate | cytosol | 5.3.1.6 | WP_071926874.1 | -

Genes: WP_071927415.1, WP_071929677.1, WP_071928875.1, WP_071928671.1, WP_071930867.1, WP_084759849.1, WP_071931665.1, WP_071926874.1, WP_071928874.1, WP_071928873.1

Subsystem: Pentose phosphate pathway